Model Exported from COBRA Toolbox (qLSLab/integrate): Cofactor and Prosthetic Group Biosynthesis
Organism: Homo sapiens
10 reactions and 11 genes.
The model file names no subsystems; reactions are grouped by the subsystem or pathway that their identifiers have in BiGG, VMH, KEGG or MetaCyc, so a group may be only a fragment of its pathway.

- glutamatec + ATPc + cysteinec → ADPc + Hc + Pic + gammaglutamylcysteinec in the cytoplasm. GCL (EC 6.3.2.2), encoded by GCLC and GCLM.
- ATPc + glycinec + gammaglutamylcysteinec → ADPc + Hc + Pic + GSHc in the cytoplasm. GSS (EC 6.3.2.3), encoded by GSS.
- Hc + NADPHc + GSSGc → NADPc + 2 GSHc in the cytoplasm. cGSRnadph (EC 1.8.1.7), encoded by GSR.
- ATPc + Hc + FMNc → Ppic + FADc in the cytoplasm. FLAD1 (EC 2.7.7.2), encoded by FLAD1. Closed in the default model.
- Hc + NADPHc + dihydrofolatec → NADPc + THFc in the cytoplasm. cDHFR2 (EC 1.5.1.3), encoded by DHFR.
- aspartatec + Hc → CO2c + bAlac in the cytoplasm. Aspartate 1-decarboxylase (EC 4.1.1.11, 4.1.1.15), encoded by GAD1.
- ATPc + riboflavinc → ADPc + Hc + FMNc in the cytoplasm. RFK (EC 2.7.1.26), encoded by RFK. Closed in the default model.
- isopentenylpPPc → Dimethylallyl diphosphate in the cytoplasm. Isopentenyl-diphosphate D-isomerase (EC 5.3.3.2), encoded by IDI1 or IDI2.
- isopentenylpPPc + Dimethylallyl diphosphate → Ppic + Geranyl diphosphate in the cytoplasm. Dimethylallyltranstransferase (EC 2.5.1.1), encoded by GGPS1.
- isopentenylpPPc + Geranyl diphosphate → Ppic + farnesylPPc in the cytoplasm. Geranyltranstransferase (EC 2.5.1.10), encoded by GGPS1.